Lactobacillus rhamnosus strain R19-3 (Tjmoutinho/Lactobacillus): genome-scale metabolic model of Lacticaseibacillus rhamnosus
File 47715.137.xml in the GitHub repository Tjmoutinho/Lactobacillus.

The model has 1118 reactions, 1166 metabolites and 625 genes. Metabolites by compartment: cytosol 1061, extracellular 105.
The model file names no subsystems; reactions are grouped by the subsystem or pathway that their identifiers have in BiGG, VMH, KEGG or MetaCyc, so a group may be only a fragment of its pathway.

Subsystems (reactions, genes):
- Reactions with no subsystem: 297, 225
- Transport: 112, 112
- Exchange and demand reactions: 106, 0
- Purine metabolism: 52, 39
- Pyrimidine metabolism: 45, 38
- Glycolysis / Gluconeogenesis: 23, 35
- Glycine, serine and threonine metabolism: 20, 23
- Pentose phosphate pathway: 18, 25
- Pentose and glucuronate interconversions: 17, 18
- Galactose metabolism: 16, 25
- Histidine metabolism: 15, 15
- Amino sugar and nucleotide sugar metabolism: 15, 17
- Porphyrin and chlorophyll metabolism: 14, 4
- Starch and sucrose metabolism: 12, 17
- Arginine and proline metabolism: 12, 9
- Alanine, aspartate and glutamate metabolism: 12, 13
- Fatty acid biosynthesis: 12, 5
- One carbon pool by folate: 11, 7
- Pantothenate and CoA biosynthesis: 10, 6
- Glycerophospholipid metabolism: 10, 10
- Pyruvate metabolism: 10, 20
- Nicotinate and nicotinamide metabolism: 10, 9
- Terpenoid backbone biosynthesis: 9, 10
- Cysteine and methionine metabolism: 9, 12
- Fructose and mannose metabolism: 9, 18
- Ubiquinone and other terpenoid-quinone biosynthesis: 9, 8
- Lysine biosynthesis: 8, 6
- Propanoate metabolism: 8, 11
- Glyoxylate and dicarboxylate metabolism: 8, 10
- Peptidoglycan biosynthesis: 7, 5
- Thiamine metabolism: 7, 9
- Naphthalene degradation: 7, 3
- Primary bile acid biosynthesis: 6, 2
- Vitamin B6 metabolism: 6, 4
- Phenylalanine, tyrosine and tryptophan biosynthesis: 6, 7
- Fatty acid elongation: 6, 1
- Inositol phosphate metabolism: 6, 6
- Anthocyanin biosynthesis: 6, 1
- Glutathione metabolism: 5, 6
- Streptomycin biosynthesis: 5, 5
- Sphingolipid metabolism: 4, 3
- Atrazine degradation: 4, 2
- Retinol metabolism: 4, 3
- Valine, leucine and isoleucine degradation: 4, 2
- Folate biosynthesis: 4, 2
- Tryptophan metabolism: 4, 3
- Methane metabolism: 3, 8
- Phenylalanine metabolism: 3, 6
- Citrate cycle (TCA cycle): 3, 2
- Glycerolipid metabolism: 3, 6
- Taurine and hypotaurine metabolism: 3, 4
- Geraniol degradation: 3, 1
- Riboflavin metabolism: 3, 2
- Carbon fixation in photosynthetic organisms: 3, 6
- Chloroalkane and chloroalkene degradation: 3, 3
- Drug metabolism - cytochrome P450: 3, 2
- Butanoate metabolism: 3, 3
- D-Glutamine and D-glutamate metabolism: 3, 3
- Limonene and pinene degradation: 2, 1
- glycerol-3-phosphate to cytochrome bo oxidase electron transfer: 2, 2
- beta-Alanine metabolism: 2, 3
- Fatty Acid Degradation: 2, 3
- Steroid biosynthesis: 2, 1
- Arachidonic acid metabolism: 2, 1
- Ether lipid metabolism: 2, 1
- Ascorbate and aldarate metabolism: 2, 3
- Polycyclic aromatic hydrocarbon degradation: 2, 1
- Lysine degradation: 2, 1
- D-Alanine metabolism: 2, 2
- Carotenoid biosynthesis: 2, 2
- Glycosphingolipid biosynthesis - ganglio series: 2, 2
- Benzoate degradation: 2, 2
- long-chain fatty acid activation: 2, 1
- Drug metabolism - other enzymes: 2, 2
- Tyrosine metabolism: 2, 4
- glycine betaine biosynthesis IV (from glycine): 2, 0
- superpathway of chorismate metabolism: 2, 0
- S-adenosyl-L-methionine cycle I: 1, 1
- superpathway of purines degradation in plants: 1, 1
- superpathway of (Kdo)2-lipid A biosynthesis: 1, 1
- (aminomethyl)phosphonate degradation: 1, 1
- Phosphonate and phosphinate metabolism: 1, 1
- 2-deoxy-D-glucose 6-phosphate degradation: 1, 1
- pyruvate fermentation to opines: 1, 1
- fructan biosynthesis: 1, 2
- glycerol degradation I: 1, 3
- citrate lyase activation: 1, 1
- Clavulanic acid biosynthesis: 1, 1
- Aminobenzoate degradation: 1, 1
- Synthesis and degradation of ketone bodies: 1, 1
- Lipoic acid metabolism: 1, 1
- succinoglycan biosynthesis: 1, 2
- Selenocompound metabolism: 1, 2
- Flavone and flavonol biosynthesis: 1, 1
- rubber biosynthesis: 1, 1
- Nitrogen metabolism: 1, 1
- sophoraflavanone G biosynthesis: 1, 1
- glycerol degradation V: 1, 3
- heterolactic fermentation: 1, 2
- ATP biosynthesis: 1, 5
- Lipopolysaccharide biosynthesis: 1, 1
- superpathway of methylglyoxal degradation: 1, 3
- aerobic respiration I (cytochrome c): 1, 1
- dibenzothiophene desulfurization: 1, 3
- lactose degradation II: 1, 1
- Cyanoamino acid metabolism: 1, 1
- ophiobolin F biosynthesis: 1, 3
- Metabolism of xenobiotics by cytochrome P450: 1, 2
- vicianin bioactivation: 1, 3
- L-lysine biosynthesis V: 1, 1
- superpathway of cytosolic glycolysis (plants), pyruvate dehydrogenase and TCA cycle: 1, 1
- Styrene degradation: 1, 1
- C5-Branched dibasic acid metabolism: 1, 1
- sedoheptulose bisphosphate bypass: 1, 2
- pentose phosphate pathway (oxidative branch) I: 1, 1
- 2'-deoxymugineic acid phytosiderophore biosynthesis: 1, 1
- superpathway of pentose and pentitol degradation: 1, 1
- L-leucine degradation I: 1, 0
- enterobacterial common antigen biosynthesis: 1, 0
- poly(ribitol phosphate) wall teichoic acid biosynthesis I (B. subtilis): 1, 0
- L-isoleucine degradation I: 1, 0

Biomass reaction GramPositiveBiomass auto biomass: 41.2914 ATP + 0.00793966 NAD + 0.00793966 NADP + 0.00793966 CoA + 0.00793966 FAD + 0.00793966 Pyridoxal phosphate + 0.00793966 S-Adenosyl-L-methionine + 0.261005 L-Glutamate + 0.00793966 Heme + 0.00793966 Mn2+ + 0.409331 Glycine + 0.00793966 Zn2+ + 0.267561 L-Alanine + 0.0424026 GTP + 0.323695 L-Lysine + 0.148326 L-Aspartate + 0.00793966 GSH + 0.00793966 Sulfate + 0.193398 L-Arginine + 0.0261242 CTP + 0.261005 L-Glutamine + 0.216753 L-Serine + 0.00793966 TPP + 0.00793966 Cu2+ + 0.113498 L-Methionine + 0.0282247 UTP + 0.00793966 Ca2+ + 0.0544956 L-Tryptophan + 0.176189 L-Phenylalanine + 41.257 H+ + 0.11104 L-Tyrosine + 0.056954 L-Cysteine + 0.00793966 Tetrahydrofolate + 0.00793966 Cl- + 0.34746 L-Leucine + 0.0143106 dATP + 0.00793966 Putrescine + 0.0819482 L-Histidine + 0.161028 L-Proline + 0.148326 L-Asparagine + 0.00793966 Co2+ + 0.307716 L-Valine + 0.186842 L-Threonine + 0.00793966 Calomide + 0.00793966 10-Formyltetrahydrofolate + 0.00793966 K+ + 0.00793966 Riboflavin + 0.0125637 dGTP + 0.00793966 Mg + 0.00793966 Spermidine + 0.270429 L-Isoleucine + 0.00793966 5-Methyltetrahydrofolate + 0.0125637 dCTP + 0.0143106 TTP + 0.00793966 Siroheme + 0.00180606 Bactoprenyl diphosphate + 0.00793966 Fe2+ + 0.00793966 fe3 + 0.00180606 tcam + 0.00793966 ACP + 0.00793966 2-Demethylmenaquinone 8 + 0.00793966 Menaquinone 8 + 0.00858713 phosphatidylethanolamine dioctadecanoyl + 0.00858713 Phosphatidylglycerol dioctadecanoyl + 0.00793966 Ubiquinone-8 + 0.00180606 Peptidoglycan polymer (n subunits) + 0.00180606 glycerol teichoic acid (n=45), linked, unsubstituted + 0.00180606 glycerol teichoic acid (n=45), linked, D-ala substituted + 0.00180606 glycerol teichoic acid (n=45), linked, glucose substituted + 0.00858713 Diisoheptadecanoylphosphatidylethanolamine + 0.00858713 Dianteisoheptadecanoylphosphatidylethanolamine + 0.00858713 Diisoheptadecanoylphosphatidylglycerol + 0.00858713 Dianteisoheptadecanoylphosphatidylglycerol + 0.00180606 Stearoyllipoteichoic acid (n=24), linked, unsubstituted + 0.00180606 Isoheptadecanoyllipoteichoic acid (n=24), linked, unsubstituted + 0.00180606 Anteisoheptadecanoyllipoteichoic acid (n=24), linked, unsubstituted + 0.00180606 Stearoyllipoteichoic acid (n=24), linked, glucose substituted + 0.00180606 Isoheptadecanoyllipoteichoic acid (n=24), linked, glucose substituted + 0.00180606 Anteisoheptadecanoyllipoteichoic acid (n=24), linked, glucose substituted + 0.00180606 Stearoyllipoteichoic acid (n=24), linked, N-acetyl-D-glucosamine + 0.00180606 Isoheptadecanoyllipoteichoic acid (n=24), linked, N-acetyl-D-glucosamine + 0.00180606 Anteisoheptadecanoyllipoteichoic acid (n=24), linked, N-acetyl-D-glucosamine + 0.00180606 Stearoyllipoteichoic acid (n=24), linked, D-alanine substituted + 0.00180606 Isoheptadecanoyllipoteichoic acid (n=24), linked, D-alanine substituted + 0.00180606 Anteisoheptadecanoyllipoteichoic acid (n=24), linked, D-alanine substituted + 0.00858713 Stearoylcardiolipin (B. subtilis) + 0.00858713 Isoheptadecanoylcardiolipin (B. subtilis) + 0.00858713 Anteisoheptadecanoylcardiolipin (B. subtilis) + Protein biosynthesis + DNA replication + RNA transcription => 45.354 H2O + 41.257 ADP + 41.2491 Phosphate + 0.184895 PPi + 0.00793966 Dimethylbenzimidazole + 0.00793966 Cobinamide + Biomass + 0.00793966 apo-ACP + 0.00722423 Peptidoglycan polymer (n-1 subunits)